SRR9220502.asm1 (Gibbons-Lab/2021_microbiome_course_data): Cofactor and Prosthetic Group Biosynthesis
Organism: an organism or community that the file does not name
160 reactions and 183 genes.
The model file names no subsystems; reactions are grouped by the subsystem or pathway that their identifiers have in BiGG, VMH, KEGG or MetaCyc, so a group may be only a fragment of its pathway.

reaction | equation | compartment | EC | gene rule | PMID
4ABZGLUH: P-aminobenzoyl-glutamate hydrolase | 4-aminobenzoyl-glutamate + H2O <=> 4-Aminobenzoate + L-Glutamate | cytosol | - | k141_72_163 and k141_72_164 | -
DHPS2: Dihydropteroate synthase | 4-Aminobenzoate + 6-hydroxymethyl-dihydropterin pyrophosphate => Dihydropteroate + Diphosphate | cytosol | 2.5.1.15 | k141_112_91 | -
DHFS: Dihydrofolate synthase | ATP + Dihydropteroate + L-Glutamate => ADP + 7,8-Dihydrofolate + H+ + Phosphate | cytosol | 6.3.2.12, 6.3.2.17 | k141_116_65 | -
DHFR: Dihydrofolate reductase | 7,8-Dihydrofolate + H+ + NADPH <=> NADP+ + 5,6,7,8-Tetrahydrofolate | cytosol | 1.5.1.3 | k141_108_75 or k141_112_91 or k141_116_151 or k141_30_364 or k141_35_344 | -
GLUCYS: Gamma-glutamylcysteine synthetase | ATP + L-Cysteine + L-Glutamate => ADP + Gamma-L-Glutamyl-L-cysteine + H+ + Phosphate | cytosol | 6.3.2.2 | k141_35_479 | -
GTHS: Glutathione synthetase | ATP + Gamma-L-Glutamyl-L-cysteine + Glycine => ADP + Reduced glutathione + H+ + Phosphate | cytosol | 6.3.2.3 | k141_35_202 | -
FALGTHLs: Formaldehyde glutathione ligase (spontaneous) | Formaldehyde + Reduced glutathione <=> Hydroxymethylglutathione | cytosol | 4.4.1.22 | none (spontaneous) | -
FALDH2: Formaldehyde dehydrogenase | Hydroxymethylglutathione + NAD+ <=> S-Formylglutathione + H+ + NADH | cytosol | 1.1.1.284 | k141_127_133 | -
SFGTHi: S-Formylglutathione hydralase | S-Formylglutathione + H2O => Formate + Reduced glutathione + H+ | cytosol | 3.1.2.12 | k141_100_98 or k141_127_134 | -
GTHOr: Glutathione oxidoreductase | Oxidized glutathione + H+ + NADPH <=> 2 Reduced glutathione + NADP+ | cytosol | 1.8.1.7 | k141_118_123 or k141_25_32 or k141_94_75 or (k141_25_32 and k141_30_315) | -
GLUTRS: Glutamyl-tRNA synthetase | ATP + L-Glutamate + TRNA (Glu) => AMP + L-Glutamyl-tRNA(Glu) + Diphosphate | cytosol | 6.1.1.17, 6.1.1.24 | k141_116_132 or k141_118_63 | -
GLUTRR: Glutamyl-tRNA reductase | L-Glutamyl-tRNA(Glu) + H+ + NADPH => L-Glutamate 1-semialdehyde + NADP+ + TRNA (Glu) | cytosol | 1.2.1.70 | k141_72_46 | -
G1SAT: Glutamate-1-semialdehyde aminotransferase | L-Glutamate 1-semialdehyde <=> 5-Amino-4-oxopentanoate | cytosol | 5.4.3.8 | k141_108_177 | -
PPBNGS: Porphobilinogen synthase | 2 5-Amino-4-oxopentanoate => 2 H2O + H+ + Porphobilinogen | cytosol | 4.2.1.24 | k141_127_124 | -
HMBS: Hydroxymethylbilane synthase | H2O + 4 Porphobilinogen => Hydroxymethylbilane + 4 Ammonium | cytosol | 2.5.1.61, 4.3.1.8 | k141_105_50 | -
UPP3S: Uroporphyrinogen-III synthase | Hydroxymethylbilane => H2O + Uroporphyrinogen III | cytosol | 4.2.1.75 | k141_105_51 or k141_25_165 | -
UPP3MT: Uroporphyrinogen methyltransferase | 2 S-Adenosyl-L-methionine + Uroporphyrinogen III => 2 S-Adenosyl-L-homocysteine + Dihydrosirohydrochlorin + H+ | cytosol | 2.1.1.107 | k141_105_52 or k141_25_165 | -
SHCHD2: Sirohydrochlorin dehydrogenase (NAD) | Dihydrosirohydrochlorin + NAD+ => H+ + NADH + Sirohydrochlorin | cytosol | 1.3.1.76 | k141_25_165 | -
SHCHF: Sirohydrochlorin ferrochelatase | Fe2+ + Sirohydrochlorin => 3 H+ + Siroheme | cytosol | 4.99.1.4 | k141_25_165 | -
UPPDC1: Uroporphyrinogen decarboxylase (uroporphyrinogen III) | 4 H+ + Uroporphyrinogen III => 4 CO2 + Coproporphyrinogen III | cytosol | 4.1.1.37 | k141_109_10 | -
CPPPGO: Coproporphyrinogen oxidase (O2 required) | Coproporphyrinogen III + 2 H+ + O2 => 2 CO2 + 2 H2O + Protoporphyrinogen IX | cytosol | 1.3.3.3 | k141_116_161 or k141_35_194 or (k141_120_8 and k141_35_194) | -
PPPGO: Protoporphyrinogen oxidase (aerobic) | 1.5 O2 + Protoporphyrinogen IX => 3 H2O + Protoporphyrin | cytosol | 1.3.3.4 | k141_105_1 or k141_72_48 | -
FCLT: Ferrochelatase | Fe2+ + Protoporphyrin => 2 H+ + Protoheme | cytosol | 4.99.1.1 | k141_116_156 or k141_127_20 or k141_29_3 | -
HEMEOS: Heme O synthase | Farnesyl diphosphate + H2O + Protoheme => Heme O C49H56FeN4O5 + Diphosphate | cytosol | 2.5.1.- | k141_127_66 | -
PPPGO3: Protoporphyrinogen oxidase (anaerobic) | 3 Fumarate + Protoporphyrinogen IX => Protoporphyrin + 3 Succinate | cytosol | 1.3.3.4 | k141_105_1 | -
CPPPGO2: Oxygen Independent coproporphyrinogen-III oxidase | 2 S-Adenosyl-L-methionine + Coproporphyrinogen III => 2 CO2 + 2 5'-Deoxyadenosine + 2 L-Methionine + Protoporphyrinogen IX | cytosol | 1.3.98.3, 1.3.99.22 | k141_120_8 or k141_35_194 | -
5DOAN: 5'-deoxyadenosine nuclosidase | 5'-Deoxyadenosine + H2O => 5'-deoxyribose + Adenine | cytosol | - | k141_108_182 | -
OHPBAT: O-Phospho-4-hydroxy-L-threonine:2-oxoglutarate aminotransferase | L-Glutamate + 2-Oxo-3-hydroxy-4-phosphobutanoate <=> 2-Oxoglutarate + O-Phospho-4-hydroxy-L-threonine | cytosol | 2.6.1.52 | k141_80_40 | -
OXGDC2: 2-oxoglutarate decarboxylase | 2-Oxoglutarate + H+ + Thiamine diphosphate => CO2 + Succinate semialdehyde-thiamin diphosphate anion | cytosol | 4.1.1.71 | k141_116_17 | -
SHCHCS2: 2-succinyl-6-hydroxy-2,4-cyclohexadiene 1-carboxylate synthase | Isochorismate + Succinate semialdehyde-thiamin diphosphate anion => 2-Succinyl-6-hydroxy-2,4-cyclohexadiene-1-carboxylate + Pyruvate + Thiamine diphosphate | cytosol | - | k141_116_17 | -
SUCBZS: O-succinylbenzoate-CoA synthase | 2-Succinyl-6-hydroxy-2,4-cyclohexadiene-1-carboxylate => H2O + O-Succinylbenzoate | cytosol | 4.2.1.113 | k141_116_14 | -
SUCBZL: O-succinylbenzoate-CoA ligase | ATP + CoA + O-Succinylbenzoate => AMP + Diphosphate + O-Succinylbenzoyl-CoA | cytosol | 6.2.1.26 | k141_108_64 or k141_116_13 | -
DHNCOAS: 1,4-dihydroxy-2-napthoyl-CoA synthase | H+ + O-Succinylbenzoyl-CoA => 1,4-dihydroxy-2-napthoyl-CoA + H2O | cytosol | - | k141_116_15 | -
DHNCOAT: 1,4-dihydroxy-2-napthoyl-CoA thioesterase | 1,4-dihydroxy-2-napthoyl-CoA + H2O => CoA + 1,4-Dihydroxy-2-naphthoate + H+ | cytosol | - | k141_118_7 or k141_30_284 | -
DHNAOT: 1,4-dihydroxy-2-naphthoate octaprenyltransferase | 1,4-Dihydroxy-2-naphthoate + All-trans-Octaprenyl diphosphate => 2-Demethylmenaquinone 8 + CO2 + H+ + Diphosphate | cytosol | - | k141_123_35 | -
AMMQT8_2: S-adenosylmethione:2-demethylmenaquinone methyltransferase | 2-Demethylmenaquinone 8 + S-Adenosyl-L-methionine => S-Adenosyl-L-homocysteine + H+ + Menaquinone 8 | cytosol | - | k141_105_16 | -
ASPO4: L-aspartate oxidase | L-Aspartate + Menaquinone 8 => H+ + Iminoaspartate + Menaquinol 8 | cytosol | - | k141_116_312 | -
QULNS: Quinolinate synthase | Dihydroxyacetone phosphate + Iminoaspartate => 2 H2O + Phosphate + Quinolinate | cytosol | 2.5.1.72 | k141_33_1 | -
NNDPR: Nicotinate-nucleotide diphosphorylase (carboxylating) | 2 H+ + 5-Phospho-alpha-D-ribose 1-diphosphate + Quinolinate => CO2 + Nicotinate D-ribonucleotide + Diphosphate | cytosol | 2.4.2.19 | k141_108_132 | -
DHNAOT4: 1,4-dihydroxy-2-naphthoate octaprenyltransferase | 1,4-Dihydroxy-2-naphthoate + H+ + All-trans-Octaprenyl diphosphate => 2-Demethylmenaquinol 8 + CO2 + Diphosphate | cytosol | 2.5.1.74 | k141_35_431 or k141_81_63 | -
AMMQLT8: S-adenosylmethione:2-demthylmenaquinole methyltransferase (menaquinone 8) | 2-Demethylmenaquinol 8 + S-Adenosyl-L-methionine => S-Adenosyl-L-homocysteine + H+ + Menaquinol 8 | cytosol | 2.1.1.163 | k141_105_16 | -
NPHS: Naphthoate synthase | O-Succinylbenzoyl-CoA => CoA + 1,4-Dihydroxy-2-naphthoate | cytosol | 4.1.3.36 | k141_108_63 or k141_116_15 | -
DXPS: 1-deoxy-D-xylulose 5-phosphate synthase | Glyceraldehyde 3-phosphate + H+ + Pyruvate => CO2 + 1-deoxy-D-xylulose 5-phosphate | cytosol | 2.2.1.7 | k141_127_74 | -
DXPRIi: 1-deoxy-D-xylulose reductoisomerase | 1-deoxy-D-xylulose 5-phosphate + H+ + NADPH => 2-C-methyl-D-erythritol 4-phosphate + NADP+ | cytosol | 1.1.1.267 | k141_108_194 | -
MEPCT: 2-C-methyl-D-erythritol 4-phosphate cytidylyltransferase | 2-C-methyl-D-erythritol 4-phosphate + CTP + H+ => 4-(cytidine 5'-diphospho)-2-C-methyl-D-erythritol + Diphosphate | cytosol | 2.7.7.60 | k141_35_423 or k141_35_424 | -
CDPMEK: 4-(cytidine 5'-diphospho)-2-C-methyl-D-erythritol kinase | 4-(cytidine 5'-diphospho)-2-C-methyl-D-erythritol + ATP => 2-phospho-4-(cytidine 5'-diphospho)-2-C-methyl-D-erythritol + ADP + H+ | cytosol | 2.7.1.148 | k141_72_44 | -
MECDPS: 2-C-methyl-D-erythritol 2,4-cyclodiphosphate synthase | 2-phospho-4-(cytidine 5'-diphospho)-2-C-methyl-D-erythritol => 2-C-methyl-D-erythritol 2,4-cyclodiphosphate + CMP | cytosol | 4.6.1.12 | k141_35_424 | -
MECDPDH2: 2C-methyl-D-erythritol 2,4 cyclodiphosphate dehydratase | 2-C-methyl-D-erythritol 2,4-cyclodiphosphate + NADH => 1-hydroxy-2-methyl-2-(E)-butenyl 4-diphosphate + H2O + NAD+ | cytosol | - | k141_116_253 | -
DMPPS: 1-hydroxy-2-methyl-2-(E)-butenyl 4-diphosphate reductase (dmpp) | 1-hydroxy-2-methyl-2-(E)-butenyl 4-diphosphate + H+ + NADH => Dimethylallyl diphosphate + H2O + NAD+ | cytosol | 1.17.1.2 | k141_108_56 or k141_80_44 | -
DMATT: Dimethylallyltranstransferase | Dimethylallyl diphosphate + Isopentenyl diphosphate => Geranyl diphosphate + Diphosphate | cytosol | 2.5.1.1 | k141_112_81 or k141_127_73 | -
GRTT: Geranyltranstransferase | Geranyl diphosphate + Isopentenyl diphosphate => Farnesyl diphosphate + Diphosphate | cytosol | 2.5.1.10 | k141_108_195 or k141_112_81 or k141_127_73 | -
OCTDPS: Octaprenyl pyrophosphate synthase | Farnesyl diphosphate + 5 Isopentenyl diphosphate => All-trans-Octaprenyl diphosphate + 5 Diphosphate | cytosol | 2.5.1.90 | k141_112_81 | -
HBZOPT: Hydroxybenzoate octaprenyltransferase | 4-Hydroxybenzoate + All-trans-Octaprenyl diphosphate => 3-Octaprenyl-4-hydroxybenzoate + Diphosphate | cytosol | 2.5.1.39 | k141_123_35 | -
OPHBDC: Octaprenyl-hydroxybenzoate decarboxylase | 3-Octaprenyl-4-hydroxybenzoate + H+ => 2-Octaprenylphenol + CO2 | cytosol | 4.1.1.98 | k141_105_8 or k141_116_61 or k141_35_431 or (k141_105_8 and k141_116_61) | -
OPHHX: 2-Octaprenylphenol hydroxylase | 2-Octaprenylphenol + 0.5 O2 => 2-Octaprenyl-6-hydroxyphenol | cytosol | - | k141_105_14 | -
OPHHXy: 2-Octaprenylphenol hydroxylase (NADPH) | 2-Octaprenylphenol + H+ + NADPH + O2 => 2-Octaprenyl-6-hydroxyphenol + H2O + NADP+ | cytosol | - | k141_35_250 | -
UDCPDPS: Undecaprenyl diphosphate synthase | Farnesyl diphosphate + 8 Isopentenyl diphosphate + H+ => 8 Diphosphate + Undecaprenyl diphosphate | cytosol | 2.5.1.31 | k141_108_195 or (k141_108_195 and k141_112_81) | -
IPDDI: Isopentenyl-diphosphate D-isomerase | Isopentenyl diphosphate <=> Dimethylallyl diphosphate | cytosol | 5.3.3.2 | k141_35_266 or k141_94_80 | -
IPDPS: 1-hydroxy-2-methyl-2-(E)-butenyl 4-diphosphate reductase (ipdp) | 1-hydroxy-2-methyl-2-(E)-butenyl 4-diphosphate + H+ + NADH => H2O + Isopentenyl diphosphate + NAD+ | cytosol | 1.17.1.2 | k141_108_56 or k141_80_44 | -
PDX5PS: Pyridoxine 5'-phosphate synthase | 1-deoxy-D-xylulose 5-phosphate + NAD+ + O-Phospho-4-hydroxy-L-threonine => CO2 + 2 H2O + H+ + NADH + Pyridoxine 5'-phosphate + Phosphate | cytosol | - | k141_108_79 or (k141_108_79 and k141_116_302) | -
PDX5POi: Pyridoxine 5'-phosphate oxidase | O2 + Pyridoxine 5'-phosphate => Hydrogen peroxide + Pyridoxal 5'-phosphate | cytosol | 1.4.3.5 | k141_30_331 | -
ALATA_D2: D-alanine transaminase | D-Alanine + Pyridoxal 5'-phosphate => Pyridoxamine 5'-phosphate + Pyruvate | cytosol | - | k141_116_289 or k141_54_13 or (k141_116_289 and k141_54_13) | -
PYAM5PO: Pyridoxamine 5'-phosphate oxidase | H2O + O2 + Pyridoxamine 5'-phosphate => Hydrogen peroxide + Ammonium + Pyridoxal 5'-phosphate | cytosol | 1.4.3.5 | k141_30_331 | -
ALATA_L2: Alanine transaminase | L-Alanine + Pyridoxal 5'-phosphate => Pyridoxamine 5'-phosphate + Pyruvate | cytosol | - | k141_116_289 or k141_54_13 or (k141_116_289 and k141_54_13) | -
PYDXPP: Pyridoxal 5-phosphate phosphatase | H2O + Pyridoxal 5'-phosphate => Phosphate + Pyridoxal | cytosol | 3.1.3.74 | k141_105_23 or k141_118_68 or k141_127_48 or k141_33_17 | -
PYDXK: Pyridoxal kinase | ATP + Pyridoxal => ADP + H+ + Pyridoxal 5'-phosphate | cytosol | 2.7.1.35 | k141_116_144 or k141_30_333 | -
PDXPP: Pyridoxine 5-phosphate phosphatase | H2O + Pyridoxine 5'-phosphate => Phosphate + Pyridoxine | cytosol | 3.1.3.74 | k141_33_17 | -
PYDXNK: Pyridoxine kinase | ATP + Pyridoxine => ADP + H+ + Pyridoxine 5'-phosphate | cytosol | 2.7.1.35 | k141_116_144 or k141_30_333 | -
THZPSN: Thiazole phosphate synthesis | ATP + L-Cysteine + 1-deoxy-D-xylulose 5-phosphate + L-Tyrosine => 4-Hydroxy-benzyl alcohol + 4-Methyl-5-(2-phosphoethyl)-thiazole + L-Alanine + AMP + CO2 + H2O + H+ + Diphosphate | cytosol | - | k141_109_17 or k141_116_268 or k141_127_79 or k141_30_290 or k141_54_63 or (k141_109_15 and k141_116_268) or (k141_109_15 and k141_127_71) or (k141_109_15 and k141_30_290) or (k141_116_268 and k141_54_63) or (k141_30_290 and k141_54_63) or (k141_109_17 and k141_116_268 and k141_127_71) or (k141_109_15 and k141_109_17 and k141_109_18 and k141_116_268 and k141_127_71) or (k141_109_15 and k141_109_17 and k141_109_18 and k141_127_70 and k141_127_71) or (k141_109_15 and k141_109_16 and k141_109_17 and k141_109_18 and k141_116_268 and k141_127_71) | -
TMPPP: Thiamine-phosphate diphosphorylase | 2-Methyl-4-amino-5-hydroxymethylpyrimidine diphosphate + 4-Methyl-5-(2-phosphoethyl)-thiazole + H+ => Diphosphate + Thiamin monophosphate | cytosol | 2.5.1.3 | k141_100_151 or k141_109_14 | -
TMPK: Thiamine-phosphate kinase | ATP + Thiamin monophosphate => ADP + Thiamine diphosphate | cytosol | 2.7.4.16 | k141_127_71 or k141_127_79 | -
TDP: Thiamin pyrophosphatase | H2O + Thiamine diphosphate => H+ + Phosphate + Thiamin monophosphate | cytosol | 3.6.1.-, 3.6.1.15 | k141_18_108 or k141_35_195 | -
BTS2: Biotin synthase (ala-L producing) | L-Cysteine + Dethiobiotin <=> L-Alanine + Biotin + 2 H+ | cytosol | - | k141_33_82 | -
BTS3r: Biotin synthase | Dethiobiotin + 2 Sulfur <=> Biotin + Hydrogen sulfide | cytosol | 2.8.1.6 | k141_33_82 | -
SEPHCHCS: 2-succinyl-5-enolpyruvyl-6-hydroxy-3-cyclohexene-1-carboxylate synthase | 2-Oxoglutarate + H+ + Isochorismate => 2-succinyl-5-enolpyruvyl-6-hydroxy-3-cyclohexene-1-carboxylate + CO2 | cytosol | 2.2.1.9 | k141_116_17 | -
SHCHCS3: 2-succinyl-6-hydroxy-2,4-cyclohexadiene 1-carboxylate synthase | 2-succinyl-5-enolpyruvyl-6-hydroxy-3-cyclohexene-1-carboxylate => 2-Succinyl-6-hydroxy-2,4-cyclohexadiene-1-carboxylate + Pyruvate | cytosol | 4.2.99.20 | k141_116_16 or k141_116_17 | -
4HTHRS: 4-Hydroxy-L-threonine synthase | H2O + O-Phospho-4-hydroxy-L-threonine => 4-Hydroxy-L-threonine + Phosphate | cytosol | 4.2.3.1 | k141_108_32 | -
4HTHRK: 4-Hydroxy-L-threonine kinase | 4-Hydroxy-L-threonine + ATP => ADP + H+ + O-Phospho-4-hydroxy-L-threonine | cytosol | 2.7.1 | k141_108_31 | -
ADCS: 4-amino-4-deoxychorismate synthase | Chorismate + L-Glutamine => 4-amino-4-deoxychorismate + L-Glutamate | cytosol | 2.6.1.85 | k141_25_173 or k141_30_160 or (k141_25_173 and k141_30_160) | -
ADCL: 4-aminobenzoate synthase | 4-amino-4-deoxychorismate => 4-Aminobenzoate + H+ + Pyruvate | cytosol | 4.1.3.38 | k141_123_34 or k141_18_70 or k141_18_71 or k141_25_173 or k141_30_160 | -
ADOCBIK: Adenosyl cobinamide kinase | Adenosyl cobinamide + ATP => Adenosyl cobinamide phosphate + ADP + H+ | cytosol | 2.7.1.156 | k141_100_236 or k141_18_80 | -
AMPMS2: 4-amino-2-methyl-5-phosphomethylpyrimidine synthetase | 5-amino-1-(5-phospho-D-ribosyl)imidazole + H2O + NAD+ => 4-Amino-2-methyl-5-phosphomethylpyrimidine + 2 Formate + 3 H+ + NADH | cytosol | - | k141_109_13 | -
PMPK: Phosphomethylpyrimidine kinase | 4-Amino-2-methyl-5-phosphomethylpyrimidine + ATP => 2-Methyl-4-amino-5-hydroxymethylpyrimidine diphosphate + ADP | cytosol | 2.7.4.7 | k141_100_151 | -
2MAHMP: 2-Methyl-4-amino-5-hydroxymethylpyrimidine diphosphatase | 2-Methyl-4-amino-5-hydroxymethylpyrimidine diphosphate + H2O => 4-Amino-2-methyl-5-phosphomethylpyrimidine + H+ + Phosphate | cytosol | - | k141_127_48 or k141_18_108 | -
ASP1DC: Aspartate 1-decarboxylase | L-Aspartate + H+ => Beta-Alanine + CO2 | cytosol | 4.1.1.11, 4.1.1.15 | k141_108_154 or k141_3_1 | -
PANTS: Pantothenate synthase | Beta-Alanine + ATP + (R)-Pantoate => AMP + H+ + (R)-Pantothenate + Diphosphate | cytosol | 6.3.2.1 | k141_108_157 | -
PNTK: Pantothenate kinase | ATP + (R)-Pantothenate => D-4'-Phosphopantothenate + ADP + H+ | cytosol | 2.7.1.33 | k141_22_3 | -
PPNCL2: Phosphopantothenate-cysteine ligase | D-4'-Phosphopantothenate + CTP + L-Cysteine => N-((R)-4-Phosphopantothenoyl)-L-cysteine + CMP + H+ + Diphosphate | cytosol | 6.3.2.5 | k141_94_49 | -
PPCDC: Phosphopantothenoylcysteine decarboxylase | N-((R)-4-Phosphopantothenoyl)-L-cysteine + H+ => CO2 + Pantetheine 4'-phosphate | cytosol | 4.1.1.36 | k141_94_49 | -
PTPATi: Pantetheine-phosphate adenylyltransferase | ATP + H+ + Pantetheine 4'-phosphate => Dephospho-CoA + Diphosphate | cytosol | 2.7.7.3 | k141_94_54 | -
DPCOAK: Dephospho-CoA kinase | ATP + Dephospho-CoA => ADP + CoA + H+ | cytosol | 2.7.1.24 | k141_108_127 | -
ASPO3: L-aspartate oxidase | L-Aspartate + Ubiquinone-8 => H+ + Iminoaspartate + Ubiquinol-8 | cytosol | - | k141_116_312 | -
ASPO5: L-aspartate oxidase | L-Aspartate + Fumarate => H+ + Iminoaspartate + Succinate | cytosol | 1.5.99 | k141_116_312 | -
ASPO6: L-aspartate oxidase | L-Aspartate + O2 => Hydrogen peroxide + H+ + Iminoaspartate | cytosol | 1.4.3.16 | k141_116_312 | -
BTS4: Biotin synthase | S-Adenosyl-L-methionine + Dethiobiotin + Sulfur => Biotin + 5'-Deoxyadenosine + H+ + L-Methionine | cytosol | 2.8.1.6 | k141_33_82 | -
CHRPL: Chorismate pyruvate lyase | Chorismate => 4-Hydroxybenzoate + Pyruvate | cytosol | 4.1.3.40 | k141_123_34 or k141_18_70 | -
COB1NDAAT1: Cob I yrinate a c diamide adenosyltransferase 1 | ATP + Cob-I-yrinate-a-c-diamide + H+ <=> Adenosyl-cobyrinate-a-c-diamide + Inorganic triphosphate | cytosol | - | k141_72_105 | -
COB1NDAAT2: Cob I yrinate a c diamide adenosyltransferase 2 | ATP + Cob-I-yrinate-a-c-diamide + H2O => Adenosyl-cobyrinate-a-c-diamide + Phosphate + Diphosphate | cytosol | - | k141_116_192 | -
DB4PS: 3,4-Dihydroxy-2-butanone-4-phosphate synthase | D-Ribulose 5-phosphate => 3,4-dihydroxy-2-butanone 4-phosphate + Formate | cytosol | 4.1.99.12 | k141_35_79 or k141_72_114 | -
RBFSa: Riboflavin synthase | 4-(1-D-Ribitylamino)-5-aminouracil + 3,4-dihydroxy-2-butanone 4-phosphate => 6,7-Dimethyl-8-(1-D-ribityl)lumazine + 2 H2O + Phosphate | cytosol | 2.5.1.78, 2.5.1.9 | k141_127_81 or k141_30_306 or (k141_127_81 and k141_30_306) | -
RBFSb: Riboflavin synthase | 2 6,7-Dimethyl-8-(1-D-ribityl)lumazine => 4-(1-D-Ribitylamino)-5-aminouracil + Riboflavin C17H20N4O6 | cytosol | 2.5.1.9 | k141_127_81 or k141_30_306 or (k141_127_81 and k141_30_306) | -
FLVR: Flavin reductase | H+ + NADPH + Riboflavin C17H20N4O6 => NADP+ + Reduced riboflavin | cytosol | 1.5.1.30, 1.5.1.41 | k141_105_7 or (k141_35_405 and k141_35_406) | -
FLVRx: Flavin reductase (NAD) | H+ + NADH + Riboflavin C17H20N4O6 => NAD+ + Reduced riboflavin | cytosol | 1.5.1.36, 1.5.1.41 | k141_105_7 or k141_117_12 | -
RBFK: Riboflavin kinase | ATP + Riboflavin C17H20N4O6 => ADP + FMN C17H19N4O9P + H+ | cytosol | 2.7.1.26 | k141_108_52 | -
FMNAT: FMN adenylyltransferase | ATP + FMN C17H19N4O9P + H+ => FAD + Diphosphate | cytosol | 2.7.7.2 | k141_108_52 | -
FMNRx: FMN reductase | FMN C17H19N4O9P + H+ + NADH => Reduced FMN + NAD+ | cytosol | 1.5.1.-, 1.5.1.36, 1.5.1.39, 1.5.1.41, 1.5.1.42 | k141_105_7 or k141_117_12 or k141_29_71 or k141_81_55 | -
FMNRx2: FMN reductase | FMN C17H19N4O9P + H+ + NADPH => Reduced FMN + NADP+ | cytosol | 1.5.1.-, 1.5.1.38, 1.5.1.39 | k141_105_7 or k141_29_71 or (k141_35_405 and k141_35_406) | -
DHBSH: 2,3-dihydroxybenzoylserine hydrolase | 2,3-dihydroxybenzoylserine + H2O => 2,3-Dihydroxybenzoate + L-Serine | cytosol | - | - | -
DHBD: 2,3-dihydro-2,3-dihydroxybenzoate dehydrogenase | 2,3-Dihydro-2,3-dihydroxybenzoate + NAD+ <=> 2,3-Dihydroxybenzoate + H+ + NADH | cytosol | 1.3.1.28 | k141_118_135 or k141_18_67 | -
DHBS: 2,3-dihydroxybenzoate adenylate synthase | 2,3-Dihydroxybenzoate + ATP + H+ => (2,3-Dihydroxybenzoyl)adenylate + Diphosphate | cytosol | 2.7.7.58 | k141_118_137 | -
ENTCS: Enterochelin synthase | 3 (2,3-Dihydroxybenzoyl)adenylate + 3 L-seryl-AMP => 6 AMP + Enterochelin + 10 H+ | cytosol | - | k141_118_149 | -
SERASr: (L-seryl)adenylate synthase | ATP + H+ + L-Serine <=> Diphosphate + L-seryl-AMP | cytosol | - | k141_118_145 | -
DHMPTR: Dihydromonapterin reductase | Dihydromonapterin + H+ + NADPH => NADP+ + Tetrahydromonapterin | cytosol | - | k141_30_364 | -
DTBTST | 2 S-Adenosyl-L-methionine + Dethiobiotin + Sulfur => Biotin + 2 5'-Deoxyadenosine + 2 L-Methionine | cytosol | - | k141_33_82 | -
DXYLK: 1-Deoxy-D-xylulose kinase | ATP + 1-deoxy-D-xylulose => ADP + 1-deoxy-D-xylulose 5-phosphate + H+ | cytosol | 2.7.1 | k141_94_121 | -
E4PD: Erythrose 4-phosphate dehydrogenase | D-Erythrose 4-phosphate + H2O + NAD+ <=> 4-Phospho-D-erythronate + 2 H+ + NADH | cytosol | 1.2.1.72 | k141_30_192 or k141_35_226 | -
PERD: Erythronate 4-phosphate (4per) dehydrogenase | 4-Phospho-D-erythronate + NAD+ <=> H+ + NADH + 2-Oxo-3-hydroxy-4-phosphobutanoate | cytosol | 1.1.1.290 | k141_116_70 or k141_35_244 | -
FADRx: FAD reductase | FAD + H+ + NADH => FADH2 + NAD+ | cytosol | 1.5.1.36, 1.5.1.37, 1.5.1.45 | k141_105_7 | -
FADRx2: FAD reductase | FAD + H+ + NADPH => FADH2 + NADP+ | cytosol | 1.5.1.30, 1.5.1.45 | k141_35_405 and k141_35_406 | -
GDPDPK: GDP diphosphokinase | ATP + GDP => AMP + H+ + Guanosine 3',5'-bis(diphosphate) | cytosol | 2.7.6.5 | k141_35_384 or k141_94_18 | -
PPGPPDP: Guanosine-3',5'-bis(diphosphate) 3'-diphosphatase | H2O + Guanosine 3',5'-bis(diphosphate) => GDP + Diphosphate | cytosol | 3.1.7.2 | k141_35_385 or k141_94_18 | -
GTHRDHpp: Glutathione hydralase (periplasmic) | Reduced glutathione + H2O => Cys Gly + L-Glutamate | periplasm | 3.4.19.13 | k141_25_89 | -
GTPCI: GTP cyclohydrolase I | GTP + H2O => 2-Amino-4-hydroxy-6-(erythro-1,2,3-trihydroxypropyl)dihydropteridine triphosphate + Formate + H+ | cytosol | 3.5.4.16 | k141_100_99 or k141_108_165 | -
DNTPPA: Dihydroneopterin triphosphate pyrophosphatase | 2-Amino-4-hydroxy-6-(erythro-1,2,3-trihydroxypropyl)dihydropteridine triphosphate + H2O => Dihydroneopterin monophosphate + H+ + Diphosphate | cytosol | 3.6.1.67 | k141_105_27 or k141_108_124 or k141_127_12 or k141_30_103 or k141_30_211 or k141_35_341 | -
DNMPPA: Dihydroneopterin monophosphate dephosphorylase | Dihydroneopterin monophosphate + H2O => Dihydroneopterin + Phosphate | cytosol | 3.6.1.- | k141_105_27 or k141_127_113 or k141_127_12 or k141_25_28 or k141_30_103 or k141_35_341 | -
DHNPA2r: Dihydroneopterin aldolase reversible | Dihydroneopterin <=> 6-hydroxymethyl dihydropterin + Glycolaldehyde | cytosol | 4.1.2.25 | k141_35_68 or k141_81_81 | -
HPPK2: 6-hydroxymethyl-dihydropterin pyrophosphokinase | 6-hydroxymethyl dihydropterin + ATP => 6-hydroxymethyl-dihydropterin pyrophosphate + AMP + H+ | cytosol | 2.7.6.3 | k141_108_165 or k141_112_91 | -
GTPCII2: GTP cyclohydrolase II (25drapp) | GTP + 3 H2O => 2,5-Diamino-6-(ribosylamino)-4-(3H)-pyrimidinone 5'-phosphate + Formate + 2 H+ + Diphosphate | cytosol | 3.5.4.25 | k141_35_79 or k141_72_114 | -
DHPPDA2: Diaminohydroxyphosphoribosylaminopryrimidine deaminase (25drapp) | 2,5-Diamino-6-(ribosylamino)-4-(3H)-pyrimidinone 5'-phosphate + H2O + H+ => 5-Amino-6-(5'-phosphoribosylamino)uracil + Ammonium | cytosol | 3.5.4.26 | k141_127_82 | -
APRAUR: 5-amino-6-(5-phosphoribosylamino)uracil reductase | 5-Amino-6-(5'-phosphoribosylamino)uracil + H+ + NADPH => 5-Amino-6-(5'-phosphoribitylamino)uracil + NADP+ | cytosol | 1.1.1.193 | k141_127_82 | -
PMDPHT: Pyrimidine phosphatase | 5-Amino-6-(5'-phosphoribitylamino)uracil + H2O => 4-(1-D-Ribitylamino)-5-aminouracil + Phosphate | cytosol | 3.1.3.-, 3.1.3.104 | k141_105_37 or k141_123_5 or k141_127_81 or k141_54_43 | -
GTPDPK: GTP diphosphokinase | ATP + GTP => AMP + Guanosine 3'-diphosphate 5'-triphosphate + H+ | cytosol | 2.7.6.5 | k141_35_384 or k141_94_18 | -
GDPTPDP: Guanosine 3'-diphosphate 5'-triphosphate 3'-diphosphatase | Guanosine 3'-diphosphate 5'-triphosphate + H2O => GTP + Diphosphate | cytosol | 3.1.7.2 | k141_35_385 or k141_94_18 | -
GTPDPDP: Guanosine-5'-triphosphate,3'-diphosphate diphosphatase | Guanosine 3'-diphosphate 5'-triphosphate + H2O => H+ + Phosphate + Guanosine 3',5'-bis(diphosphate) | cytosol | 3.6.1.11, 3.6.1.40 | k141_116_236 or k141_39_19 | -
HETZK: Hydroxyethylthiazole kinase | 4-Methyl-5-(2-hydroxyethyl)-thiazole + ATP => 4-Methyl-5-(2-phosphoethyl)-thiazole + ADP + H+ | cytosol | 2.7.1.50 | k141_100_150 or k141_127_70 | -
HMPK1: Hydroxymethylpyrimidine kinase (ATP) | 4-Amino-5-hydroxymethyl-2-methylpyrimidine + ATP => 4-Amino-2-methyl-5-phosphomethylpyrimidine + ADP + H+ | cytosol | 2.7.1.49 | k141_100_151 or k141_116_139 or k141_116_144 or k141_30_333 | -
ICHORS: Isochorismate synthase | Chorismate <=> Isochorismate | cytosol | 5.4.4.2 | k141_116_18 or k141_118_138 | -
ICHORT: Isochorismatase | H2O + Isochorismate => 2,3-Dihydro-2,3-dihydroxybenzoate + Pyruvate | cytosol | 3.3.2.1 | k141_118_136 | -
LIPATPT: Lipoate-ATP adenylate transferase | ATP + Lipoate + H+ => Lipoyl-AMP + Diphosphate | cytosol | 2.7.7.63, 6.3.1.20 | k141_108_8 | -
LIPAMPL: Lipoyl-adenylate protein ligase | Lipoyl-AMP => AMP + Lipoate (protein bound) | cytosol | - | k141_108_8 | -
LTHRK: L threonine kinase | ATP + L-Threonine => ADP + H+ + L-Threonine O-3-phosphate | cytosol | 2.7.1.177 | k141_108_10 | -
THRPDC: L threonine phosphate decarboxylase | H+ + L-Threonine O-3-phosphate => D-1-Aminopropan-2-ol O-phosphate + CO2 | cytosol | 4.1.1.81 | k141_100_223 | -
MOHMT: 3-methyl-2-oxobutanoate hydroxymethyltransferase | 3-Methyl-2-oxobutanoate + H2O + 5,10-Methylenetetrahydrofolate => 2-Dehydropantoate + 5,6,7,8-Tetrahydrofolate | cytosol | 2.1.2.11 | k141_108_158 | -
DPR: 2-dehydropantoate 2-reductase | 2-Dehydropantoate + H+ + NADPH => NADP+ + (R)-Pantoate | cytosol | 1.1.1.169 | k141_127_69 or k141_39_23 | -
NADDP: NAD diphosphatase | H2O + NAD+ => AMP + 2 H+ + NMN | cytosol | 3.6.1.22, 3.6.1.9 | k141_109_11 or k141_116_137 | -
NMNAT: Nicotinamide-nucleotide adenylyltransferase | ATP + H+ + NMN => NAD+ + Diphosphate | cytosol | 2.7.7.1, 2.7.7.18 | k141_108_12 or k141_118_93 | -
NMNDA: Nicotinamide-nucleotide amidase | H2O + NMN => Ammonium + Nicotinate D-ribonucleotide | cytosol | 3.5.1.42 | k141_35_471 | -
NMNN: NMN nucleosidase | H2O + NMN => H+ + Nicotinamide + Alpha-D-Ribose 5-phosphate | cytosol | 3.2.2.14 | k141_118_81 | -
NNAM: Nicotinamidase | H2O + Nicotinamide => Nicotinate + Ammonium | cytosol | 3.5.1.19 | k141_29_13 or k141_30_203 | -
NAMNPP: Nicotinic acid mononucleotide pyrophosphorylase | ATP + H2O + Nicotinate + 5-Phospho-alpha-D-ribose 1-diphosphate => ADP + Nicotinate D-ribonucleotide + Phosphate + Diphosphate | cytosol | 6.3.4.21 | k141_80_64 | -
NADK: NAD kinase | ATP + NAD+ => ADP + H+ + NADP+ | cytosol | 2.7.1.23 | k141_35_547 | -
NADS1: NAD synthase (nh3) | ATP + Deamino-NAD+ + Ammonium => AMP + H+ + NAD+ + Diphosphate | cytosol | 6.3.1.5, 6.3.5.1 | k141_30_230 | -
NMNR: Nmn hydrolysis | H2O + NMN => Phosphate + N Ribosylnicotinamide | extracellular space | 3.1.3.-, 3.1.3.5 | k141_35_404 | -
PYDAMK: Pyridoxamine kinase | ATP + Pyridoxamine => ADP + H+ + Pyridoxamine 5'-phosphate | cytosol | 2.7.1.35 | k141_116_144 or k141_30_333 | -
RNMK: Ribosylnicotinamide kinase | ATP + N Ribosylnicotinamide => ADP + H+ + NMN | cytosol | 2.7.1.22 | k141_108_12 | -
TMK: Thiamine kinase | ATP + Thiamin => ADP + H+ + Thiamin monophosphate | cytosol | 2.7.1.89 | k141_18_80 | -
TYRL: Tyrosine lyase | S-Adenosyl-L-methionine + NADPH + L-Tyrosine => P-Cresol + 5'-Deoxyadenosine + Dehydroglycine + H+ + L-Methionine + NADP+ | cytosol | 4.1.99.19 | k141_109_17 | -
FE3Ri: Fe(III) reduction | FADH2 + 2 Iron (Fe3+) => FAD + 2 Fe2+ + 2 H+ | cytosol | - | k141_105_7 | -
FESR: Iron-sulfur cluster repair | [3Fe-4S] damaged iron-sulfur cluster + Fe2+ => [4Fe-4S] iron-sulfur cluster | cytosol | - | k141_99_7 | -
FESD1s: Iron-sulfur cluster damage (peroxide, spontaneous) | 2 [4Fe-4S] iron-sulfur cluster + Hydrogen peroxide + 2 H+ => 2 [3Fe-4S] damaged iron-sulfur cluster + 2 Iron (Fe3+) + 2 H2O | cytosol | - | none (spontaneous) | -

Genes: k141_127_48, k141_18_108, k141_72_163, k141_72_164, k141_108_31, k141_108_32, k141_108_182, k141_123_34, k141_18_70, k141_18_71, k141_25_173, k141_30_160, k141_100_236, k141_18_80, k141_116_289, k141_54_13, k141_105_16, k141_109_13, k141_127_82, k141_108_154, k141_3_1, k141_116_312, k141_33_82, k141_72_44, k141_72_105, k141_116_192, k141_116_161, k141_35_194, k141_120_8, k141_35_79, k141_72_114, k141_118_135, k141_18_67, k141_118_137, k141_108_75, k141_112_91, k141_116_151, k141_30_364, k141_35_344, k141_116_65, k141_123_35, k141_35_431, k141_81_63, k141_116_15, k141_118_7, k141_30_284, k141_35_68, k141_81_81, k141_112_81, k141_127_73, k141_108_56, k141_80_44, k141_105_27, k141_127_113, k141_127_12, k141_25_28, k141_30_103, k141_35_341, k141_108_124, k141_30_211, k141_108_127, k141_127_69, k141_39_23, k141_108_194, k141_127_74, k141_94_121, k141_30_192, k141_35_226, k141_118_149, k141_105_7, k141_35_405, k141_35_406, k141_127_133, k141_116_156, k141_127_20, k141_29_3, k141_99_7, k141_117_12, k141_108_52, k141_29_71, k141_81_55, k141_108_177, k141_35_384, k141_94_18, k141_35_385, k141_35_479, k141_72_46, k141_116_132, k141_118_63, k141_108_195, k141_118_123, k141_25_32, k141_94_75, k141_30_315, k141_25_89, k141_35_202, k141_100_99, k141_108_165, k141_116_236, k141_39_19, k141_127_66, k141_100_150, k141_127_70, k141_105_50, k141_100_151, k141_116_139, k141_116_144, k141_30_333, k141_116_18, k141_118_138, k141_118_136, k141_35_266, k141_94_80, k141_108_8, k141_108_10, k141_116_253, k141_35_424, k141_35_423, k141_108_158, k141_109_11, k141_116_137, k141_35_547, k141_30_230, k141_80_64, k141_108_12, k141_118_93, k141_35_471, k141_118_81, k141_35_404, k141_29_13, k141_30_203, k141_108_132, k141_108_63, k141_80_40, k141_105_8, k141_116_61, k141_105_14, k141_35_250, k141_116_17, k141_108_157, k141_30_331, k141_108_79, k141_116_302, k141_33_17, k141_116_70, k141_35_244, k141_105_37, k141_123_5, k141_127_81, k141_54_43, k141_22_3, k141_127_124, k141_94_49, k141_105_1, k141_72_48, k141_94_54, k141_105_23, k141_118_68, k141_33_1, k141_30_306, k141_118_145, k141_100_98, k141_127_134, k141_116_16, k141_25_165, k141_108_64, k141_116_13, k141_116_14, k141_35_195, k141_100_223, k141_109_17, k141_116_268, k141_127_79, k141_30_290, k141_54_63, k141_109_15, k141_127_71, k141_109_18, k141_109_16, k141_109_14, k141_105_52, k141_105_51, k141_109_10